Lactobacillus rhamnosus strain Lrh25 (Tjmoutinho/Lactobacillus): Vitamin B6 metabolism
Organism: Lacticaseibacillus rhamnosus
6 reactions and 4 genes.
The model file names no subsystems; reactions are grouped by the subsystem or pathway that their identifiers have in BiGG, VMH, KEGG or MetaCyc, so a group may be only a fragment of its pathway.

reaction | equation | compartment | EC | gene rule | PMID
D-erythrose 4-phosphate:NAD+ oxidoreductase | H2O + NAD + D-Erythrose4-phosphate → NADH + 2 H+ + 4-Phosphoerythronate | cytosol | 1.2.1.72 | 47715_._160_._peg_._1324 | -
ATP:pyridoxal 5'-phosphotransferase | ATP + Pyridoxal ⇌ ADP + Pyridoxal phosphate + H+ | cytosol | 2.7.1.35 | 47715_._160_._peg_._1061 or 47715_._160_._peg_._960 | -
O-Phospho-4-hydroxy-L-threonine phospho-lyase (adding water) | H2O + 4-(Phosphonooxy)-threonine → Phosphate + 4-Hydroxy-L-threonine | cytosol | 4.2.3.1 | 47715_._160_._peg_._961 | -
ATP:pyridoxine 5'-phosphotransferase | ATP + Pyridoxol ⇌ ADP + H+ + Pyridoxine phosphate | cytosol | 2.7.1.-, 2.7.1.35 | 47715_._160_._peg_._1061 or 47715_._160_._peg_._960 | -
ATP:pyridoxal 5'-phosphotransferase | ATP + PM ⇌ ADP + H+ + Pyridoxamine phosphate | cytosol | 2.7.1.35 | 47715_._160_._peg_._1061 or 47715_._160_._peg_._960 | -
Pyridoxal 5-phosphate synthase | L-Glutamine + Glyceraldehyde3-phosphate + D-Ribulose5-phosphate → 3 H2O + Phosphate + Pyridoxal phosphate + L-Glutamate + H+ | cytosol | - | - | -

Genes: 47715_._160_._peg_._1324, 47715_._160_._peg_._1061, 47715_._160_._peg_._960, 47715_._160_._peg_._961